Phosphotransferase system (PTS) - Cobetia sp. cqz5-12
KEGG pathway cobc02060
Organism: Cobetia sp. cqz5-12 (Prokaryotes > Bacteria > other Gammaproteobacteria > Cobetia)
Genes are placed on KEGG's reference pathway by orthology. The organism may not use every step.
Only part of this genome's gene assignments is listed here.
Class: Environmental Information Processing > Membrane transport

Interactions and regulation (reference wiring, genes placed by orthology):
* Key: -> activation, -| inhibition, => induced expression, =| repressed expression, --- binding, -+- dissociation, ..> indirect effect, -/- lost interaction, ... state change.
* ptsP -> F8A90_14260 [fruA] (phosphorylation)
* F8A90_14265 [fruK] is linked to beta-D-Fructose 1,6-bisphosphate (relation type not given)
* ptsP -> F8A90_03395 [ptsO] (phosphorylation)
* F8A90_03395 [ptsO] -> F8A90_03405 [ptsN] (phosphorylation)
* Nitrogen is linked to F8A90_03405 [ptsN] (relation type not given)

Genes:
* F8A90_14265: 1-phosphofructokinase family hexose kinase [K00882; EC 2.7.1.56]
* F8A90_14260: PTS fructose-like transporter subunit IIB [K02770; EC 2.7.1.202]
* F8A90_03405: PTS fructose transporter subunit IIA [K02806; EC 2.7.1.-]
* ptsP (F8A90_13420): (GenBank) phosphoenolpyruvate--protein phosphotransferase [K08484; EC 2.7.3.9]
* F8A90_03395: HPr family phosphocarrier protein [K08485]
* ptsP (F8A90_14270): (GenBank) phosphoenolpyruvate--protein phosphotransferase [K23993; EC 2.7.3.9, 2.7.1.202]
